Metabolic pathways - Sinirhodobacter sp. HNIBRBA609 (part 1 of 8)
KEGG pathway sinr01100
Organism: Sinirhodobacter sp. HNIBRBA609 (Prokaryotes > Bacteria > Alphaproteobacteria > Paenirhodobacter)
Projected from a reference pathway through KEGG orthologs, so not all of it need apply to this organism.
Class: Pathway map

Fatty acid biosynthesis, elongation (module M00083, complete in this genome)
1) Acetyl-[acyl-carrier protein] + Malonyl-[acyl-carrier protein] <=> Acetoacetyl-[acp]. Acetyl-[acyl-carrier protein] + Malonyl-[acyl-carrier protein] <=> Acetoacetyl-[acp] + CO2 + Acyl-carrier protein (R04355, EC 2.3.1.179, 2.3.1.41). Catalysed by 3-oxoacyl-[acyl-carrier-protein] synthase I: fabB (O5O51_09495); 3-oxoacyl-[acyl-carrier-protein] synthase II: fabF (O5O51_06830).
2) Acetoacetyl-[acp] <=> (3R)-3-Hydroxybutanoyl-[acyl-carrier protein]. (3R)-3-Hydroxybutanoyl-[acyl-carrier protein] + NADP+ <=> Acetoacetyl-[acp] + NADPH + H+ (R04533, EC 1.1.1.100). Catalysed by 3-oxoacyl-[acyl-carrier protein] reductase: O5O51_02050, O5O51_04265, fabG (O5O51_06815).
3) (3R)-3-Hydroxybutanoyl-[acyl-carrier protein] <=> But-2-enoyl-[acyl-carrier protein]. (3R)-3-Hydroxybutanoyl-[acyl-carrier protein] <=> But-2-enoyl-[acyl-carrier protein] + H2O (R04428, EC 4.2.1.59). Catalysed by 3-hydroxyacyl-[acyl-carrier protein] dehydratase / trans-2-decenoyl-[acyl-carrier protein] isomerase: fabA (O5O51_09500); 3-hydroxyacyl-[acyl-carrier-protein] dehydratase: fabZ (O5O51_08405).
4) But-2-enoyl-[acyl-carrier protein] <=> Butyryl-[acp]. Butyryl-[acp] + NAD+ <=> But-2-enoyl-[acyl-carrier protein] + NADH + H+ (R04429, EC 1.3.1.9). Catalysed by enoyl-[acyl-carrier protein] reductase I: fabI (O5O51_06360), O5O51_09490, fabI (O5O51_11840). Alternatively: Butyryl-[acp] + NADP+ <=> But-2-enoyl-[acyl-carrier protein] + NADPH + H+ (R04430, EC 1.3.1.10). Catalysed by enoyl-[acyl-carrier protein] reductase I: fabI, O5O51_09490.
5) Butyryl-[acp] + Malonyl-[acyl-carrier protein] <=> 3-Oxohexanoyl-[acp]. Butyryl-[acp] + Malonyl-[acyl-carrier protein] <=> 3-Oxohexanoyl-[acp] + CO2 + Acyl-carrier protein (R04952, EC 2.3.1.179, 2.3.1.41). Catalysed by 3-oxoacyl-[acyl-carrier-protein] synthase I: fabB; 3-oxoacyl-[acyl-carrier-protein] synthase II: fabF.
6) 3-Oxohexanoyl-[acp] <=> (3R)-3-Hydroxyhexanoyl-[acyl-carrier protein]. (3R)-3-Hydroxyhexanoyl-[acyl-carrier protein] + NADP+ <=> 3-Oxohexanoyl-[acp] + NADPH + H+ (R04953, EC 1.1.1.100). Catalysed by 3-oxoacyl-[acyl-carrier protein] reductase: O5O51_02050, O5O51_04265, fabG.
7) (3R)-3-Hydroxyhexanoyl-[acyl-carrier protein] <=> trans-Hex-2-enoyl-[acp]. (3R)-3-Hydroxyhexanoyl-[acyl-carrier protein] <=> trans-Hex-2-enoyl-[acp] + H2O (R04954, EC 4.2.1.59). Catalysed by 3-hydroxyacyl-[acyl-carrier protein] dehydratase / trans-2-decenoyl-[acyl-carrier protein] isomerase: fabA; 3-hydroxyacyl-[acyl-carrier-protein] dehydratase: fabZ.
8) trans-Hex-2-enoyl-[acp] <=> Hexanoyl-[acp]. Hexanoyl-[acp] + NAD+ <=> trans-Hex-2-enoyl-[acp] + NADH + H+ (R04955, EC 1.3.1.9). Catalysed by enoyl-[acyl-carrier protein] reductase I: fabI, O5O51_09490. Alternatively: Hexanoyl-[acp] + NADP+ <=> trans-Hex-2-enoyl-[acp] + NADPH + H+ (R04956, EC 1.3.1.10). Catalysed by enoyl-[acyl-carrier protein] reductase I: fabI, O5O51_09490.
9) Hexanoyl-[acp] + Malonyl-[acyl-carrier protein] <=> 3-Oxooctanoyl-[acp]. Hexanoyl-[acp] + Malonyl-[acyl-carrier protein] <=> 3-Oxooctanoyl-[acp] + CO2 + Acyl-carrier protein (R04957, EC 2.3.1.179, 2.3.1.41). Catalysed by 3-oxoacyl-[acyl-carrier-protein] synthase I: fabB; 3-oxoacyl-[acyl-carrier-protein] synthase II: fabF.
10) 3-Oxooctanoyl-[acp] <=> (3R)-3-Hydroxyoctanoyl-[acyl-carrier protein]. (3R)-3-Hydroxyoctanoyl-[acyl-carrier protein] + NADP+ <=> 3-Oxooctanoyl-[acp] + NADPH + H+ (R04536, EC 1.1.1.100). Catalysed by 3-oxoacyl-[acyl-carrier protein] reductase: O5O51_02050, O5O51_04265, fabG.
11) (3R)-3-Hydroxyoctanoyl-[acyl-carrier protein] <=> trans-Oct-2-enoyl-[acp]. (3R)-3-Hydroxyoctanoyl-[acyl-carrier protein] <=> trans-Oct-2-enoyl-[acp] + H2O (R04537, EC 4.2.1.59). Catalysed by 3-hydroxyacyl-[acyl-carrier protein] dehydratase / trans-2-decenoyl-[acyl-carrier protein] isomerase: fabA; 3-hydroxyacyl-[acyl-carrier-protein] dehydratase: fabZ.
12) trans-Oct-2-enoyl-[acp] <=> Octanoyl-[acp]. Octanoyl-[acp] + NAD+ <=> trans-Oct-2-enoyl-[acp] + NADH + H+ (R04958, EC 1.3.1.9). Catalysed by enoyl-[acyl-carrier protein] reductase I: fabI, O5O51_09490. Alternatively: Octanoyl-[acp] + NADP+ <=> trans-Oct-2-enoyl-[acp] + NADPH + H+ (R04959, EC 1.3.1.10). Catalysed by enoyl-[acyl-carrier protein] reductase I: fabI, O5O51_09490.
13) Octanoyl-[acp] + Malonyl-[acyl-carrier protein] <=> 3-Oxodecanoyl-[acp]. Octanoyl-[acp] + Malonyl-[acyl-carrier protein] <=> 3-Oxodecanoyl-[acp] + CO2 + Acyl-carrier protein (R04960, EC 2.3.1.179, 2.3.1.41). Catalysed by 3-oxoacyl-[acyl-carrier-protein] synthase I: fabB; 3-oxoacyl-[acyl-carrier-protein] synthase II: fabF.
14) 3-Oxodecanoyl-[acp] <=> (3R)-3-Hydroxydecanoyl-[acyl-carrier protein]. (3R)-3-Hydroxydecanoyl-[acyl-carrier protein] + NADP+ <=> 3-Oxodecanoyl-[acp] + NADPH (R04534, EC 1.1.1.100). Catalysed by 3-oxoacyl-[acyl-carrier protein] reductase: O5O51_02050, O5O51_04265, fabG.
15) (3R)-3-Hydroxydecanoyl-[acyl-carrier protein] <=> trans-Dec-2-enoyl-[acp]. (3R)-3-Hydroxydecanoyl-[acyl-carrier protein] <=> trans-Dec-2-enoyl-[acp] + H2O (R04535, EC 4.2.1.59). Catalysed by 3-hydroxyacyl-[acyl-carrier protein] dehydratase / trans-2-decenoyl-[acyl-carrier protein] isomerase: fabA; 3-hydroxyacyl-[acyl-carrier-protein] dehydratase: fabZ.
16) trans-Dec-2-enoyl-[acp] <=> Decanoyl-[acp]. Decanoyl-[acp] + NAD+ <=> trans-Dec-2-enoyl-[acp] + NADH + H+ (R04961, EC 1.3.1.9). Catalysed by enoyl-[acyl-carrier protein] reductase I: fabI, O5O51_09490. Alternatively: Decanoyl-[acp] + NADP+ <=> trans-Dec-2-enoyl-[acp] + NADPH + H+ (R04962, EC 1.3.1.10). Catalysed by enoyl-[acyl-carrier protein] reductase I: fabI, O5O51_09490.
17) Decanoyl-[acp] + Malonyl-[acyl-carrier protein] <=> 3-Oxododecanoyl-[acp]. Decanoyl-[acp] + Malonyl-[acyl-carrier protein] <=> 3-Oxododecanoyl-[acp] + CO2 + Acyl-carrier protein (R04963, EC 2.3.1.179, 2.3.1.41). Catalysed by 3-oxoacyl-[acyl-carrier-protein] synthase I: fabB; 3-oxoacyl-[acyl-carrier-protein] synthase II: fabF.
18) 3-Oxododecanoyl-[acp] <=> (3R)-3-Hydroxydodecanoyl-[acyl-carrier protein]. (3R)-3-Hydroxydodecanoyl-[acyl-carrier protein] + NADP+ <=> 3-Oxododecanoyl-[acp] + NADPH + H+ (R04964, EC 1.1.1.100). Catalysed by 3-oxoacyl-[acyl-carrier protein] reductase: O5O51_02050, O5O51_04265, fabG.
19) (3R)-3-Hydroxydodecanoyl-[acyl-carrier protein] <=> trans-Dodec-2-enoyl-[acp]. (3R)-3-Hydroxydodecanoyl-[acyl-carrier protein] <=> trans-Dodec-2-enoyl-[acp] + H2O (R04965, EC 4.2.1.59). Catalysed by 3-hydroxyacyl-[acyl-carrier protein] dehydratase / trans-2-decenoyl-[acyl-carrier protein] isomerase: fabA; 3-hydroxyacyl-[acyl-carrier-protein] dehydratase: fabZ.
20) trans-Dodec-2-enoyl-[acp] <=> Dodecanoyl-[acyl-carrier protein]. Dodecanoyl-[acyl-carrier protein] + NAD+ <=> trans-Dodec-2-enoyl-[acp] + NADH + H+ (R04724, EC 1.3.1.9). Catalysed by enoyl-[acyl-carrier protein] reductase I: fabI, O5O51_09490. Alternatively: Dodecanoyl-[acyl-carrier protein] + NADP+ <=> trans-Dodec-2-enoyl-[acp] + NADPH + H+ (R04725, EC 1.3.1.10). Catalysed by enoyl-[acyl-carrier protein] reductase I: fabI, O5O51_09490.
21) Dodecanoyl-[acyl-carrier protein] + Malonyl-[acyl-carrier protein] <=> 3-Oxotetradecanoyl-[acp]. Dodecanoyl-[acyl-carrier protein] + Malonyl-[acyl-carrier protein] <=> 3-Oxotetradecanoyl-[acp] + CO2 + Acyl-carrier protein (R04726, EC 2.3.1.179, 2.3.1.41). Catalysed by 3-oxoacyl-[acyl-carrier-protein] synthase I: fabB; 3-oxoacyl-[acyl-carrier-protein] synthase II: fabF.
22) 3-Oxotetradecanoyl-[acp] <=> (3R)-3-Hydroxytetradecanoyl-[acyl-carrier protein]. (3R)-3-Hydroxytetradecanoyl-[acyl-carrier protein] + NADP+ <=> 3-Oxotetradecanoyl-[acp] + NADPH + H+ (R04566, EC 1.1.1.100). Catalysed by 3-oxoacyl-[acyl-carrier protein] reductase: O5O51_02050, O5O51_04265, fabG.
23) (3R)-3-Hydroxytetradecanoyl-[acyl-carrier protein] <=> trans-Tetradec-2-enoyl-[acp]. (3R)-3-Hydroxytetradecanoyl-[acyl-carrier protein] <=> trans-Tetradec-2-enoyl-[acp] + H2O (R04568, EC 4.2.1.59). Catalysed by 3-hydroxyacyl-[acyl-carrier protein] dehydratase / trans-2-decenoyl-[acyl-carrier protein] isomerase: fabA; 3-hydroxyacyl-[acyl-carrier-protein] dehydratase: fabZ.
24) trans-Tetradec-2-enoyl-[acp] <=> Tetradecanoyl-[acp]. Tetradecanoyl-[acp] + NAD+ <=> trans-Tetradec-2-enoyl-[acp] + NADH + H+ (R04966, EC 1.3.1.9). Catalysed by enoyl-[acyl-carrier protein] reductase I: fabI, O5O51_09490. Alternatively: Tetradecanoyl-[acp] + NADP+ <=> trans-Tetradec-2-enoyl-[acp] + NADPH + H+ (R04967, EC 1.3.1.10). Catalysed by enoyl-[acyl-carrier protein] reductase I: fabI, O5O51_09490.
25) Tetradecanoyl-[acp] + Malonyl-[acyl-carrier protein] <=> 3-Oxohexadecanoyl-[acp]. Tetradecanoyl-[acp] + Malonyl-[acyl-carrier protein] <=> 3-Oxohexadecanoyl-[acp] + CO2 + Acyl-carrier protein (R04968, EC 2.3.1.179, 2.3.1.41). Catalysed by 3-oxoacyl-[acyl-carrier-protein] synthase I: fabB; 3-oxoacyl-[acyl-carrier-protein] synthase II: fabF.
26) 3-Oxohexadecanoyl-[acp] <=> (3R)-3-Hydroxypalmitoyl-[acyl-carrier protein]. (3R)-3-Hydroxypalmitoyl-[acyl-carrier protein] + NADP+ <=> 3-Oxohexadecanoyl-[acp] + NADPH + H+ (R04543, EC 1.1.1.100). Catalysed by 3-oxoacyl-[acyl-carrier protein] reductase: O5O51_02050, O5O51_04265, fabG.
27) (3R)-3-Hydroxypalmitoyl-[acyl-carrier protein] <=> trans-Hexadec-2-enoyl-[acp]. (3R)-3-Hydroxypalmitoyl-[acyl-carrier protein] <=> trans-Hexadec-2-enoyl-[acp] + H2O (R04544, EC 4.2.1.59). Catalysed by 3-hydroxyacyl-[acyl-carrier protein] dehydratase / trans-2-decenoyl-[acyl-carrier protein] isomerase: fabA; 3-hydroxyacyl-[acyl-carrier-protein] dehydratase: fabZ.
28) trans-Hexadec-2-enoyl-[acp] <=> Hexadecanoyl-[acp]. Hexadecanoyl-[acp] + NAD+ <=> trans-Hexadec-2-enoyl-[acp] + NADH + H+ (R04969, EC 1.3.1.9). Catalysed by enoyl-[acyl-carrier protein] reductase I: fabI, O5O51_09490. Alternatively: Hexadecanoyl-[acp] + NADP+ <=> trans-Hexadec-2-enoyl-[acp] + NADPH + H+ (R04970, EC 1.3.1.10). Catalysed by enoyl-[acyl-carrier protein] reductase I: fabI, O5O51_09490.

Ethylmalonyl pathway (module M00373, complete in this genome)
1) Acetyl-CoA <=> Acetoacetyl-CoA. 2 Acetyl-CoA <=> CoA + Acetoacetyl-CoA (R00238, EC 2.3.1.9). Catalysed by acetyl-CoA C-acetyltransferase: O5O51_01660, O5O51_12295, O5O51_13495, O5O51_14600.
2) Acetoacetyl-CoA <=> (R)-3-Hydroxybutanoyl-CoA. (R)-3-Hydroxybutanoyl-CoA + NADP+ <=> Acetoacetyl-CoA + NADPH + H+ (R01977, EC 1.1.1.36). Catalysed by acetoacetyl-CoA reductase: phbB (O5O51_01655).
3) (R)-3-Hydroxybutanoyl-CoA <=> Crotonoyl-CoA. (R)-3-Hydroxybutanoyl-CoA <=> Crotonoyl-CoA + H2O (R03027, EC 4.2.1.55). Catalysed by 3-hydroxybutyryl-CoA dehydratase: O5O51_09565.
4) Crotonoyl-CoA <=> (2S)-Ethylmalonyl-CoA. (2S)-Ethylmalonyl-CoA + NADP+ <=> Crotonoyl-CoA + CO2 + NADPH + H+ (R09291, EC 1.3.1.85). Catalysed by crotonyl-CoA carboxylase/reductase: ccrA (O5O51_13235).
5) (2S)-Ethylmalonyl-CoA <=> (2R)-Ethylmalonyl-CoA (R09979, EC 5.1.99.1). Catalysed by methylmalonyl-CoA/ethylmalonyl-CoA epimerase: mce (O5O51_12095).
6) (2R)-Ethylmalonyl-CoA <=> (2S)-Methylsuccinyl-CoA (R09292, EC 5.4.99.63). Catalysed by ethylmalonyl-CoA mutase: O5O51_13230.
7) (2S)-Methylsuccinyl-CoA <=> 2-Methylfumaryl-CoA. (2S)-Methylsuccinyl-CoA + Electron-transferring flavoprotein <=> 2-Methylfumaryl-CoA + Reduced electron-transferring flavoprotein (R09293, EC 1.3.8.12). Catalysed by (2S)-methylsuccinyl-CoA dehydrogenase: O5O51_02550.
8) 2-Methylfumaryl-CoA <=> L-erythro-3-Methylmalyl-CoA. L-erythro-3-Methylmalyl-CoA <=> 2-Methylfumaryl-CoA + H2O (R05076, EC 4.2.1.148). Catalysed by 2-methylfumaryl-CoA hydratase: O5O51_12640.
9) L-erythro-3-Methylmalyl-CoA <=> Propanoyl-CoA + Glyoxylate. Propanoyl-CoA + Glyoxylate <=> L-erythro-3-Methylmalyl-CoA (R00934, EC 4.1.3.24). Catalysed by malyl-CoA/(S)-citramalyl-CoA lyase: O5O51_01720.
10) Glyoxylate <=> L-Malyl-CoA. L-Malyl-CoA <=> Acetyl-CoA + Glyoxylate (R00473, EC 4.1.3.24). Catalysed by malyl-CoA/(S)-citramalyl-CoA lyase: O5O51_01720.
11) L-Malyl-CoA <=> (S)-Malate. L-Malyl-CoA + H2O <=> (S)-Malate + CoA (R10612, EC 3.1.2.30). Catalysed by (3S)-malyl-CoA thioesterase: O5O51_12655.
12) From the product of step 9: Propanoyl-CoA <=> (S)-Methylmalonyl-CoA. ATP + Propanoyl-CoA + HCO3- <=> ADP + Orthophosphate + (S)-Methylmalonyl-CoA (R01859, EC 6.4.1.3). Catalysed by propionyl-CoA carboxylase alpha subunit: O5O51_05920; propionyl-CoA carboxylase beta subunit: O5O51_05890.
13) (S)-Methylmalonyl-CoA <=> (R)-Methylmalonyl-CoA. (R)-Methylmalonyl-CoA <=> (S)-Methylmalonyl-CoA (R02765, EC 5.1.99.1). Catalysed by methylmalonyl-CoA/ethylmalonyl-CoA epimerase: mce.
14) (R)-Methylmalonyl-CoA <=> Succinyl-CoA (R00833, EC 5.4.99.2). Catalysed by methylmalonyl-CoA mutase: scpA (O5O51_05935).

Reductive pentose phosphate cycle (Calvin cycle) (module M00165, complete in this genome)
1) CO2 + D-Ribulose 1,5-bisphosphate <=> 3-Phospho-D-glycerate. D-Ribulose 1,5-bisphosphate + CO2 + H2O <=> 2 3-Phospho-D-glycerate (R00024, EC 4.1.1.39). Catalysed by ribulose-bisphosphate carboxylase large chain: O5O51_05425; ribulose-bisphosphate carboxylase small chain: O5O51_05430.
2) 3-Phospho-D-glycerate <=> 3-Phospho-D-glyceroyl phosphate. ATP + 3-Phospho-D-glycerate <=> ADP + 3-Phospho-D-glyceroyl phosphate (R01512, EC 2.7.2.3). Catalysed by phosphoglycerate kinase: O5O51_05415, O5O51_06955.
3) 3-Phospho-D-glyceroyl phosphate <=> D-Glyceraldehyde 3-phosphate. D-Glyceraldehyde 3-phosphate + Orthophosphate + NAD+ <=> 3-Phospho-D-glyceroyl phosphate + NADH + H+ (R01061, EC 1.2.1.12). Catalysed by glyceraldehyde 3-phosphate dehydrogenase (phosphorylating): gap (O5O51_05410), O5O51_05760, gap (O5O51_08890), gap (O5O51_08900).
4) D-Glyceraldehyde 3-phosphate <=> Glycerone phosphate (R01015, EC 5.3.1.1). Catalysed by triosephosphate isomerase (TIM): tpiA (O5O51_08650).
5) D-Glyceraldehyde 3-phosphate + Glycerone phosphate <=> D-Fructose 1,6-bisphosphate. D-Fructose 1,6-bisphosphate <=> Glycerone phosphate + D-Glyceraldehyde 3-phosphate (R01068, EC 4.1.2.13). Catalysed by fructose-bisphosphate aldolase, class I: O5O51_06950; fructose-bisphosphate aldolase, class II: fba (O5O51_05420).
6) D-Fructose 1,6-bisphosphate <=> D-Fructose 6-phosphate. D-Fructose 1,6-bisphosphate + H2O <=> D-Fructose 6-phosphate + Orthophosphate (R00762, EC 3.1.3.11). Catalysed by fructose-1,6-bisphosphatase I: O5O51_05395, O5O51_07640; fructose-1,6-bisphosphatase II / sedoheptulose-1,7-bisphosphatase: glpX (O5O51_11975).
7) D-Fructose 6-phosphate + D-Glyceraldehyde 3-phosphate <=> D-Erythrose 4-phosphate + D-Xylulose 5-phosphate (R01067, EC 2.2.1.1). Catalysed by transketolase: tkt (O5O51_05405), tkt (O5O51_08830).
8) D-Erythrose 4-phosphate + Glycerone phosphate <=> Sedoheptulose 1,7-bisphosphate. Sedoheptulose 1,7-bisphosphate <=> Glycerone phosphate + D-Erythrose 4-phosphate (R01829, EC 4.1.2.13). Catalysed by fructose-bisphosphate aldolase, class I: O5O51_06950; fructose-bisphosphate aldolase, class II: fba.
9) From the product of step 7: D-Erythrose 4-phosphate + D-Fructose 6-phosphate <=> Sedoheptulose 7-phosphate + D-Glyceraldehyde 3-phosphate. Sedoheptulose 7-phosphate + D-Glyceraldehyde 3-phosphate <=> D-Erythrose 4-phosphate + D-Fructose 6-phosphate (R08575, EC 2.2.1.2). Catalysed by transaldolase: fsa (O5O51_13080).
10) From the product of step 8: Sedoheptulose 1,7-bisphosphate <=> Sedoheptulose 7-phosphate. Sedoheptulose 1,7-bisphosphate + H2O <=> Sedoheptulose 7-phosphate + Orthophosphate (R01845, EC 3.1.3.11, 3.1.3.37). Catalysed by fructose-1,6-bisphosphatase II / sedoheptulose-1,7-bisphosphatase: glpX.
11) Sedoheptulose 7-phosphate + D-Glyceraldehyde 3-phosphate <=> D-Ribose 5-phosphate + D-Xylulose 5-phosphate (R01641, EC 2.2.1.1). Catalysed by transketolase: tkt.
12) D-Ribose 5-phosphate <=> D-Ribulose 5-phosphate (R01056, EC 5.3.1.6). Catalysed by ribose 5-phosphate isomerase A: rpiA (O5O51_04365).
13) From the product of step 11: D-Xylulose 5-phosphate <=> D-Ribulose 5-phosphate. D-Ribulose 5-phosphate <=> D-Xylulose 5-phosphate (R01529, EC 5.1.3.1). Catalysed by ribulose-phosphate 3-epimerase: rpe (O5O51_05440), rpe (O5O51_07645).
14) D-Ribulose 5-phosphate <=> D-Ribulose 1,5-bisphosphate. ATP + D-Ribulose 5-phosphate <=> ADP + D-Ribulose 1,5-bisphosphate (R01523, EC 2.7.1.19). Catalysed by phosphoribulokinase: O5O51_05400.

Citrate cycle (TCA cycle, Krebs cycle) (module M00009, complete in this genome)
1) Acetyl-CoA + Oxaloacetate <=> Citrate. Citrate + CoA <=> Acetyl-CoA + H2O + Oxaloacetate (R00351, EC 2.3.3.1). Catalysed by citrate synthase: O5O51_06285.
2) Citrate <=> Isocitrate. Citrate <=> cis-Aconitate + H2O (R01325, EC 4.2.1.3). Catalysed by aconitate hydratase: acnA (O5O51_08850); aconitate hydratase 2 / 2-methylisocitrate dehydratase: O5O51_08105. Then: Isocitrate <=> cis-Aconitate + H2O (R01900, EC 4.2.1.3). Catalysed by aconitate hydratase: acnA; aconitate hydratase 2 / 2-methylisocitrate dehydratase: O5O51_08105. Alternatively: Citrate <=> Isocitrate (R01324, EC 4.2.1.3). Catalysed by aconitate hydratase: acnA; aconitate hydratase 2 / 2-methylisocitrate dehydratase: O5O51_08105.
3) Isocitrate <=> 2-Oxoglutarate. Isocitrate + NADP+ <=> Oxalosuccinate + NADPH + H+ (R01899, EC 1.1.1.42). Catalysed by isocitrate dehydrogenase: O5O51_01195, O5O51_07950. Then: Oxalosuccinate <=> 2-Oxoglutarate + CO2 (R00268, EC 1.1.1.42). Catalysed by isocitrate dehydrogenase: O5O51_01195, O5O51_07950. Alternatively: Isocitrate + NADP+ <=> 2-Oxoglutarate + CO2 + NADPH + H+ (R00267, EC 1.1.1.42). Catalysed by isocitrate dehydrogenase: O5O51_01195, O5O51_07950.
4) 2-Oxoglutarate + Enzyme N6-(lipoyl)lysine => [Dihydrolipoyllysine-residue succinyltransferase] S-succinyldihydrolipoyllysine. 2-Oxoglutarate + Thiamin diphosphate <=> 3-Carboxy-1-hydroxypropyl-ThPP + CO2 (R00621, EC 1.2.4.2). Catalysed by 2-oxoglutarate dehydrogenase E1 component: O5O51_12690. Then: 3-Carboxy-1-hydroxypropyl-ThPP + Enzyme N6-(lipoyl)lysine <=> [Dihydrolipoyllysine-residue succinyltransferase] S-succinyldihydrolipoyllysine + Thiamin diphosphate (R03316, EC 1.2.4.2). Catalysed by 2-oxoglutarate dehydrogenase E1 component: O5O51_12690. Alternatively: 2-Oxoglutarate + Enzyme N6-(lipoyl)lysine <=> [Dihydrolipoyllysine-residue succinyltransferase] S-succinyldihydrolipoyllysine + CO2 (R01700, EC 1.2.4.2). Catalysed by 2-oxoglutarate dehydrogenase E1 component: O5O51_12690.
5) [Dihydrolipoyllysine-residue succinyltransferase] S-succinyldihydrolipoyllysine => Succinyl-CoA + Enzyme N6-(dihydrolipoyl)lysine. Succinyl-CoA + Enzyme N6-(dihydrolipoyl)lysine <=> CoA + [Dihydrolipoyllysine-residue succinyltransferase] S-succinyldihydrolipoyllysine (R02570, EC 2.3.1.61). Catalysed by 2-oxoglutarate dehydrogenase E2 component (dihydrolipoamide succinyltransferase): odhB (O5O51_12695).
6) Enzyme N6-(dihydrolipoyl)lysine <=> Enzyme N6-(lipoyl)lysine. Enzyme N6-(dihydrolipoyl)lysine + NAD+ <=> Enzyme N6-(lipoyl)lysine + NADH + H+ (R07618, EC 1.8.1.4). Catalysed by dihydrolipoyl dehydrogenase: lpdA (O5O51_08965), lpdA (O5O51_12700).
7) Succinyl-CoA <=> Succinate. ATP + Succinate + CoA <=> ADP + Orthophosphate + Succinyl-CoA (R00405, EC 6.2.1.5). Catalysed by succinyl-CoA synthetase alpha subunit: sucD (O5O51_12685); succinyl-CoA synthetase beta subunit: sucC (O5O51_12680).
8) Succinate <=> Fumarate. Quinone + Succinate <=> Hydroquinone + Fumarate (R02164, EC 1.3.5.1). Catalysed by succinate dehydrogenase flavoprotein subunit: sdhA (O5O51_12625); succinate dehydrogenase iron-sulfur subunit: O5O51_12615; succinate dehydrogenase cytochrome b subunit: sdhC (O5O51_12635); succinate dehydrogenase membrane anchor subunit: sdhD (O5O51_12630).
9) Fumarate <=> (S)-Malate. (S)-Malate <=> Fumarate + H2O (R01082, EC 4.2.1.2). Catalysed by fumarate hydratase, class II: fumC (O5O51_10635).
10) (S)-Malate <=> Oxaloacetate. (S)-Malate + NAD+ <=> Oxaloacetate + NADH + H+ (R00342, EC 1.1.1.37). Catalysed by malate dehydrogenase: mdh (O5O51_12665).

Valine/isoleucine biosynthesis, pyruvate => valine / 2-oxobutanoate => isoleucine (module M00019, complete in this genome)
1) Pyruvate <=> (S)-2-Acetolactate. (S)-2-Acetolactate + CO2 <=> 2 Pyruvate (R00226, EC 2.2.1.6). Catalysed by acetolactate synthase I/II/III large subunit: O5O51_06035, O5O51_07990; acetolactate synthase I/III small subunit: ilvN (O5O51_06030).
2) (S)-2-Acetolactate <=> 3-Hydroxy-3-methyl-2-oxobutanoic acid (R05071, EC 1.1.1.86). Catalysed by ketol-acid reductoisomerase: ilvC (O5O51_11140).
3) 3-Hydroxy-3-methyl-2-oxobutanoic acid => (R)-2,3-Dihydroxy-3-methylbutanoate. (R)-2,3-Dihydroxy-3-methylbutanoate + NADP+ <=> 3-Hydroxy-3-methyl-2-oxobutanoic acid + NADPH + H+ (R04440, EC 1.1.1.86). Catalysed by ketol-acid reductoisomerase: ilvC.
* Alternative to steps 2-3: (S)-2-Acetolactate => (R)-2,3-Dihydroxy-3-methylbutanoate. (R)-2,3-Dihydroxy-3-methylbutanoate + NADP+ <=> (S)-2-Acetolactate + NADPH + H+ (R04439, EC 1.1.1.86). Catalysed by ketol-acid reductoisomerase: ilvC.
4) (R)-2,3-Dihydroxy-3-methylbutanoate <=> 3-Methyl-2-oxobutanoic acid. (R)-2,3-Dihydroxy-3-methylbutanoate <=> 3-Methyl-2-oxobutanoic acid + H2O (R04441, EC 4.2.1.9). Catalysed by dihydroxy-acid dehydratase: ilvD (O5O51_11580).
5) 3-Methyl-2-oxobutanoic acid <=> L-Valine. L-Valine + 2-Oxoglutarate <=> 3-Methyl-2-oxobutanoic acid + L-Glutamate (R01214, EC 2.6.1.42). Catalysed by branched-chain amino acid aminotransferase: O5O51_02350, O5O51_13160.
6) New starting compound: 2-Oxobutanoate <=> (S)-2-Aceto-2-hydroxybutanoate. Pyruvate + 2-Oxobutanoate <=> (S)-2-Aceto-2-hydroxybutanoate + CO2 (R08648, EC 2.2.1.6). Catalysed by acetolactate synthase I/II/III large subunit: O5O51_06035, O5O51_07990; acetolactate synthase I/III small subunit: ilvN.
7) (S)-2-Aceto-2-hydroxybutanoate <=> (R)-3-Hydroxy-3-methyl-2-oxopentanoate (R05069, EC 1.1.1.86). Catalysed by ketol-acid reductoisomerase: ilvC.
8) (R)-3-Hydroxy-3-methyl-2-oxopentanoate => (R)-2,3-Dihydroxy-3-methylpentanoate. (R)-2,3-Dihydroxy-3-methylpentanoate + NADP+ <=> (R)-3-Hydroxy-3-methyl-2-oxopentanoate + NADPH + H+ (R05068, EC 1.1.1.86). Catalysed by ketol-acid reductoisomerase: ilvC.
9) (R)-2,3-Dihydroxy-3-methylpentanoate <=> (S)-3-Methyl-2-oxopentanoic acid. (R)-2,3-Dihydroxy-3-methylpentanoate <=> (S)-3-Methyl-2-oxopentanoic acid + H2O (R05070, EC 4.2.1.9). Catalysed by dihydroxy-acid dehydratase: ilvD.
10) (S)-3-Methyl-2-oxopentanoic acid <=> L-Isoleucine. L-Isoleucine + 2-Oxoglutarate <=> (S)-3-Methyl-2-oxopentanoic acid + L-Glutamate (R02199, EC 2.6.1.42). Catalysed by branched-chain amino acid aminotransferase: O5O51_02350, O5O51_13160.

De novo purine biosynthesis, PRPP + glutamine => IMP (module M00048, complete in this genome)
1) 5-Phospho-alpha-D-ribose 1-diphosphate + L-Glutamine <=> 5-Phosphoribosylamine. 5-Phosphoribosylamine + Diphosphate + L-Glutamate <=> L-Glutamine + 5-Phospho-alpha-D-ribose 1-diphosphate + H2O (R01072, EC 2.4.2.14). Catalysed by amidophosphoribosyltransferase: purF (O5O51_08810).
2) 5-Phosphoribosylamine <=> 5'-Phosphoribosylglycinamide. ATP + 5-Phosphoribosylamine + Glycine <=> ADP + Orthophosphate + 5'-Phosphoribosylglycinamide (R04144, EC 6.3.4.13). Catalysed by phosphoribosylamine---glycine ligase: purD (O5O51_04375).
3) 5'-Phosphoribosylglycinamide <=> 5'-Phosphoribosyl-N-formylglycinamide. 10-Formyltetrahydrofolate + 5'-Phosphoribosylglycinamide <=> Tetrahydrofolate + 5'-Phosphoribosyl-N-formylglycinamide (R04325, EC 2.1.2.2). Catalysed by phosphoribosylglycinamide formyltransferase 1: purN (O5O51_04185).
4) 5'-Phosphoribosyl-N-formylglycinamide <=> 2-(Formamido)-N1-(5'-phosphoribosyl)acetamidine. ATP + 5'-Phosphoribosyl-N-formylglycinamide + L-Glutamine + H2O <=> ADP + Orthophosphate + 2-(Formamido)-N1-(5'-phosphoribosyl)acetamidine + L-Glutamate (R04463, EC 6.3.5.3). Catalysed by phosphoribosylformylglycinamidine synthase subunit PurS: purS (O5O51_04765); phosphoribosylformylglycinamidine synthase subunit PurQ / glutaminase: purQ (O5O51_04770); phosphoribosylformylglycinamidine synthase subunit PurL: purL (O5O51_12485).
5) 2-(Formamido)-N1-(5'-phosphoribosyl)acetamidine <=> Aminoimidazole ribotide. ATP + 2-(Formamido)-N1-(5'-phosphoribosyl)acetamidine <=> ADP + Orthophosphate + Aminoimidazole ribotide (R04208, EC 6.3.3.1). Catalysed by phosphoribosylformylglycinamidine cyclo-ligase: purM (O5O51_04180).
6) Aminoimidazole ribotide <=> 5-Carboxyamino-1-(5-phospho-D-ribosyl)imidazole. ATP + Aminoimidazole ribotide + HCO3- <=> ADP + Orthophosphate + 5-Carboxyamino-1-(5-phospho-D-ribosyl)imidazole (R07404, EC 6.3.4.18). Catalysed by 5-(carboxyamino)imidazole ribonucleotide synthase: O5O51_11510.
7) 5-Carboxyamino-1-(5-phospho-D-ribosyl)imidazole <=> 1-(5-Phospho-D-ribosyl)-5-amino-4-imidazolecarboxylate (R07405, EC 5.4.99.18). Catalysed by 5-(carboxyamino)imidazole ribonucleotide mutase: purE (O5O51_11505).
8) 1-(5-Phospho-D-ribosyl)-5-amino-4-imidazolecarboxylate <=> 1-(5'-Phosphoribosyl)-5-amino-4-(N-succinocarboxamide)-imidazole. ATP + 1-(5-Phospho-D-ribosyl)-5-amino-4-imidazolecarboxylate + L-Aspartate <=> ADP + Orthophosphate + 1-(5'-Phosphoribosyl)-5-amino-4-(N-succinocarboxamide)-imidazole (R04591, EC 6.3.2.6). Catalysed by phosphoribosylaminoimidazole-succinocarboxamide synthase: O5O51_04760.
9) 1-(5'-Phosphoribosyl)-5-amino-4-(N-succinocarboxamide)-imidazole <=> 1-(5'-Phosphoribosyl)-5-amino-4-imidazolecarboxamide. 1-(5'-Phosphoribosyl)-5-amino-4-(N-succinocarboxamide)-imidazole <=> Fumarate + 1-(5'-Phosphoribosyl)-5-amino-4-imidazolecarboxamide (R04559, EC 4.3.2.2). Catalysed by adenylosuccinate lyase: purB (O5O51_08875).
10) 1-(5'-Phosphoribosyl)-5-amino-4-imidazolecarboxamide <=> 1-(5'-Phosphoribosyl)-5-formamido-4-imidazolecarboxamide. 10-Formyltetrahydrofolate + 1-(5'-Phosphoribosyl)-5-amino-4-imidazolecarboxamide <=> Tetrahydrofolate + 1-(5'-Phosphoribosyl)-5-formamido-4-imidazolecarboxamide (R04560, EC 2.1.2.3). Catalysed by phosphoribosylaminoimidazolecarboxamide formyltransferase / IMP cyclohydrolase: purH (O5O51_14750).
11) 1-(5'-Phosphoribosyl)-5-formamido-4-imidazolecarboxamide <=> IMP. IMP + H2O <=> 1-(5'-Phosphoribosyl)-5-formamido-4-imidazolecarboxamide (R01127, EC 3.5.4.10). Catalysed by phosphoribosylaminoimidazolecarboxamide formyltransferase / IMP cyclohydrolase: purH.

Glycolysis (Embden-Meyerhof pathway), glucose => pyruvate (module M00001, complete in this genome)
1) alpha-D-Glucose <=> alpha-D-Glucose 6-phosphate. ATP + alpha-D-Glucose <=> ADP + alpha-D-Glucose 6-phosphate (R01786, EC 2.7.1.2). Catalysed by glucokinase: O5O51_06415.
2) alpha-D-Glucose 6-phosphate <=> D-Fructose 6-phosphate (R13199, EC 5.3.1.9). Catalysed by glucose-6-phosphate isomerase: pgi (O5O51_04705).
3) D-Fructose 6-phosphate <=> D-Fructose 1,6-bisphosphate. ATP + D-Fructose 6-phosphate <=> ADP + D-Fructose 1,6-bisphosphate (R00756, EC 2.7.1.11). Catalysed by 6-phosphofructokinase 2: O5O51_03230.
4) D-Fructose 1,6-bisphosphate <=> Glycerone phosphate + D-Glyceraldehyde 3-phosphate. Reaction R01068 (O5O51_06950, fba), as in step 5 of module M00165.
5) Glycerone phosphate <=> D-Glyceraldehyde 3-phosphate. Reaction R01015 (tpiA), as in step 4 of module M00165.
6) D-Glyceraldehyde 3-phosphate <=> 3-Phospho-D-glyceroyl phosphate. Reaction R01061 (gap, O5O51_05760), as in step 3 of module M00165.
7) 3-Phospho-D-glyceroyl phosphate <=> 3-Phospho-D-glycerate. Reaction R01512 (O5O51_05415, O5O51_06955), as in step 2 of module M00165.
8) 3-Phospho-D-glycerate <=> 2-Phospho-D-glycerate. 2-Phospho-D-glycerate <=> 3-Phospho-D-glycerate (R01518, EC 5.4.2.12). Catalysed by 2,3-bisphosphoglycerate-independent phosphoglycerate mutase: gpmI (O5O51_00005).
9) 2-Phospho-D-glycerate <=> Phosphoenolpyruvate. 2-Phospho-D-glycerate <=> Phosphoenolpyruvate + H2O (R00658, EC 4.2.1.11). Catalysed by enolase 1/2/3: eno (O5O51_06990).
10) Phosphoenolpyruvate <=> Pyruvate. ATP + Pyruvate <=> ADP + Phosphoenolpyruvate (R00200, EC 2.7.1.40). Catalysed by pyruvate kinase: pyk (O5O51_01750), O5O51_12760.

Lysine biosynthesis, succinyl-DAP pathway, aspartate => lysine (module M00016, complete in this genome)
1) L-Aspartate <=> 4-Phospho-L-aspartate. ATP + L-Aspartate <=> ADP + 4-Phospho-L-aspartate (R00480, EC 2.7.2.4). Catalysed by aspartate kinase: O5O51_12765.
2) 4-Phospho-L-aspartate <=> L-Aspartate 4-semialdehyde. L-Aspartate 4-semialdehyde + Orthophosphate + NADP+ <=> 4-Phospho-L-aspartate + NADPH + H+ (R02291, EC 1.2.1.11). Catalysed by aspartate-semialdehyde dehydrogenase: O5O51_02240.
